A KEGG organism pathway
Organism: Hymenobacter sp. DG25B (Prokaryotes > Bacteria > Bacteroidota > Hymenobacter)
The steps and any description are KEGG's general ones. This genome's genes are matched to them by orthology.

Reaction sequence 1 (genes listed for only part of it):
1) UDP-N-acetyl-alpha-D-glucosamine => UDP-3-O-(3-hydroxytetradecanoyl)-N-acetylglucosamine. (3R)-3-Hydroxytetradecanoyl-[acyl-carrier protein] + UDP-N-acetyl-alpha-D-glucosamine <=> Acyl-carrier protein + UDP-3-O-(3-hydroxytetradecanoyl)-N-acetylglucosamine (R04567, EC 2.3.1.129). Catalysed by UDP-N-acetylglucosamine acyltransferase: PK28_09205.
2) UDP-3-O-(3-hydroxytetradecanoyl)-N-acetylglucosamine => UDP-3-O-(3-hydroxytetradecanoyl)-D-glucosamine. UDP-3-O-(3-hydroxytetradecanoyl)-N-acetylglucosamine + H2O <=> UDP-3-O-(3-hydroxytetradecanoyl)-D-glucosamine + Acetate (R04587, EC 3.5.1.108). Catalysed by UDP-3-O-[3-hydroxymyristoyl] N-acetylglucosamine deacetylase / 3-hydroxyacyl-[acyl-carrier-protein] dehydratase: PK28_09210.
3) UDP-3-O-(3-hydroxytetradecanoyl)-D-glucosamine => UDP-2,3-bis(3-hydroxytetradecanoyl)glucosamine. UDP-3-O-(3-hydroxytetradecanoyl)-D-glucosamine + (3R)-3-Hydroxytetradecanoyl-[acyl-carrier protein] <=> UDP-2,3-bis(3-hydroxytetradecanoyl)glucosamine + Acyl-carrier protein (R04550, EC 2.3.1.191). Catalysed by UDP-3-O-[3-hydroxymyristoyl] glucosamine N-acyltransferase: PK28_09215.
4) UDP-2,3-bis(3-hydroxytetradecanoyl)glucosamine => Lipid X. UDP-2,3-bis(3-hydroxytetradecanoyl)glucosamine + H2O <=> UMP + Lipid X (R04549, EC 3.6.1.54). Catalysed by UDP-2,3-diacylglucosamine hydrolase: PK28_14795.
5) UDP-2,3-bis(3-hydroxytetradecanoyl)glucosamine + Lipid X => Lipid A disaccharide. UDP-2,3-bis(3-hydroxytetradecanoyl)glucosamine + Lipid X <=> UDP + Lipid A disaccharide (R04606, EC 2.4.1.182). Catalysed by lipid-A-disaccharide synthase: PK28_13275.
6) Lipid A disaccharide => 2,3,2'3'-Tetrakis(3-hydroxytetradecanoyl)-D-glucosaminyl-1,6-beta-D-glucosamine 1,4'-bisphosphate. ATP + Lipid A disaccharide <=> ADP + 2,3,2'3'-Tetrakis(3-hydroxytetradecanoyl)-D-glucosaminyl-1,6-beta-D-glucosamine 1,4'-bisphosphate (R04657, EC 2.7.1.130). Catalysed by tetraacyldisaccharide 4'-kinase: PK28_10760.
7) 2,3,2'3'-Tetrakis(3-hydroxytetradecanoyl)-D-glucosaminyl-1,6-beta-D-glucosamine 1,4'-bisphosphate => 3-Deoxy-D-manno-octulosonyl-lipid IV(A). 2,3,2'3'-Tetrakis(3-hydroxytetradecanoyl)-D-glucosaminyl-1,6-beta-D-glucosamine 1,4'-bisphosphate + CMP-3-deoxy-D-manno-octulosonate <=> 3-Deoxy-D-manno-octulosonyl-lipid IV(A) + CMP (R04658, EC 2.4.99.12). Catalysed by 3-deoxy-D-manno-octulosonic-acid transferase: PK28_08990.
8) 3-Deoxy-D-manno-octulosonyl-lipid IV(A) => KDO2-lipid IVA. 3-Deoxy-D-manno-octulosonyl-lipid IV(A) + CMP-3-deoxy-D-manno-octulosonate <=> KDO2-lipid IVA + CMP (R05074, EC 2.4.99.13). Catalysed by 3-deoxy-D-manno-octulosonic-acid transferase: PK28_08990.
9) KDO2-lipid IVA => Lauroyl-KDO2-lipid IV(A). Dodecanoyl-[acyl-carrier protein] + KDO2-lipid IVA <=> Lauroyl-KDO2-lipid IV(A) + Acyl-carrier protein (R05146, EC 2.3.1.241). Catalysed by Kdo2-lipid IVA lauroyltransferase/acyltransferase: PK28_06120.
10) Lauroyl-KDO2-lipid IV(A) => KDO2-lipid A. Reaction R05075. No gene is listed for this step.

Further reactions:
* Octadecanoyl-[acyl-carrier protein] + H. pylori KDO2-lipid IVA <=> Stearoyl-KDO2-lipid IVA + Acyl-carrier protein (R12193, EC 2.3.1.-). Catalysed by Kdo2-lipid IVA lauroyltransferase/acyltransferase: PK28_06120.
* 3-Deoxy-D-manno-octulosonyl-lipid IV(A) + CMP-3-deoxy-D-manno-octulosonate <=> Di[3-deoxy-D-manno-octulosonyl]-lipid IV(A) + CMP (R06285, EC 2.4.99.13). Catalysed by 3-deoxy-D-manno-octulosonic-acid transferase: PK28_08990.

This pathway is Lipopolysaccharide biosynthesis - Hymenobacter sp. DG25B.
KEGG pathway hyd00540
Class: Metabolism > Glycan biosynthesis and metabolism
